Organism: Rattus norvegicus
Category: Metabolic
Propagated by homology from PW019534

## Summary
A triglyceride (TG, triacylglycerol, TAG, or triacylglyceride) is an ester derived from glycerol and three fatty acids. Triglycerides are the main constituents of body fat in humans and other animals, as well as vegetable fat. They are also present in the blood to enable the bidirectional transference of adipose fat and blood glucose from the liver, and are a major component of human skin oils. (Wikipedia) De novo biosynthesis of triglycerides is also known as the phosphatidic acid pathway, and it is mainly associated with the liver and adipose tissue. All membrane-localized enzymes are coloured dark green in the image. First, dihydroxyacetone phosphate (or glycerone phosphate) from glycolysis is used by the cytosolic enzyme glycerol-3-phosphate dehydrogenase [NAD(+)] to synthesize sn-glycerol 3-phosphate. Second, the mitochondrial outer membrane enzyme glycerol-3-phosphate acyltransferase esterifies an acyl-group to the sn-1 position of sn-glycerol 3-phosphate to form 1-acyl-sn-glycerol 3-phosphate (lysophosphatidic acid or LPA). The next three steps are localized to the endoplasmic reticulum membrane. The enzyme 1-acyl-sn-glycerol-3-phosphate acyltransferase converts LPA into phosphatidic acid (1,2-diacyl-sn-glycerol 3-phosphate) by esterifying an acyl-group to the sn-2 position of the glycerol backbone. Next, magnesium-dependent phosphatidate phosphatase catalyzes the conversion of phosphatidic acid into diacylglycerol. Last, the enzyme diacylglycerol O-acyltransferase synthesizes triacylglycerol from diacylglycerol and a fatty acyl-CoA.

## Proteins
Glycerol-3-phosphate dehydrogenase [NAD(+)], cytoplasmic (Gpd1, Q5I0F4)

## Metabolites
Coenzyme A; DG(18:0/22:2(13Z,16Z)/0:0); Dihydroxyacetone phosphate; Docosadienoyl-CoA; Glycerol 3-phosphate; Hydrogen Ion; Linoleoyl-CoA; LysoPA(18:0/0:0); NAD; NADH; PA(18:0/22:2(13Z,16Z)); Phosphate; Stearoyl-CoA; TG(18:0/22:2(13Z,16Z)/18:2(9Z,12Z)); Water

## Reactions among these elements
1. Dihydroxyacetone phosphate + NADH => Glycerol 3-phosphate + NAD; catalysed by Glycerol-3-phosphate dehydrogenase [NAD(+)], cytoplasmic
2. Stearoyl-CoA + Glycerol 3-phosphate => Coenzyme A + LysoPA(18:0/0:0); catalysed by Glycerol-3-phosphate acyltransferase (Gpat2), glycerol-3-phosphate acyltransferase
3. LysoPA(18:0/0:0) + Docosadienoyl-CoA => Coenzyme A + PA(18:0/22:2(13Z,16Z)); catalysed by 1-Acyl-sn-glycerol-3-phosphate acyltransferase
4. PA(18:0/22:2(13Z,16Z)) + Water => DG(18:0/22:2(13Z,16Z)/0:0) + Phosphate; catalysed by Phosphatidate phosphatase
5. DG(18:0/22:2(13Z,16Z)/0:0) + Linoleoyl-CoA => TG(18:0/22:2(13Z,16Z)/18:2(9Z,12Z)) + Coenzyme A; catalysed by Diacylglycerol O-acyltransferase

Pathway: De Novo Triacylglycerol Biosynthesis TG(18:0/22:2(13Z,16Z)/18:2(9Z,12Z)) (PW170382)